Alternate Carbon, Levulinate Metabolism in an organism or community that the file does not name
Subsystem of SRR9206143.asm1 (Gibbons-Lab/2021_microbiome_course_data), a genome-scale metabolic model of an organism or community that the file does not name. It holds 7 reactions and 2 genes.
The model file names no subsystems; reactions are grouped by the subsystem or pathway that their identifiers have in BiGG, VMH, KEGG or MetaCyc, so a group may be only a fragment of its pathway.

reaction | equation | compartment | EC | gene rule | PMID
Levulinate CoA ligase | 4 Oxopentanoate + ATP + CoA → 4 Oxopentanoyl CoA + AMP + Diphosphate | cytosol | - | k141_53_6 | -
4 Oxopentanoyl CoA 4 dehydrogenase (NAD) | 4 Oxopentanoyl CoA + H+ + NADH → 4 Hydroxypentanoyl CoA + NAD+ | cytosol | - | k141_73_86 | -
4 Hydroxypentanoyl CoA kinase | 4 Hydroxypentanoyl CoA + ATP → 4 Phosphooxypentanoyl CoA + ADP + H+ | cytosol | - | - | -
4 (Phosphooxy pentanoyl CoA mutase | 4 Phosphooxypentanoyl CoA → 3 Pentenoyl CoA + Phosphate | cytosol | - | - | -
4 (Phosphooxy pentanoyl CoA mutase | 3 Pentenoyl CoA ⇌ 2 Pentenoyl CoA | cytosol | - | - | -
4 (Phosphooxy pentanoyl CoA mutase | 2 Pentenoyl CoA + H2O → 3-Hydroxypentoyl-CoA | cytosol | - | - | -
4 Oxopentanoyl CoA 4 dehydrogenase (NADP) | 4 Oxopentanoyl CoA + H+ + NADPH → 4 Hydroxypentanoyl CoA + NADP+ | cytosol | - | k141_73_86 | -